# Lipopolysaccharide biosynthesis - Chlamydia trachomatis L1/440/LN
KEGG pathway ctll00540
Organism: Chlamydia trachomatis L1/440/LN (Prokaryotes > Bacteria > Chlamydiota > Chlamydia)
Derived from the reference map by orthology, which does not show that the pathway is active here.
Class: Metabolism > Glycan biosynthesis and metabolism

KDO2-lipid A biosynthesis, Raetz pathway, LpxL-LpxM type (module M00060, partly present)
Step 1: UDP-N-acetyl-alpha-D-glucosamine => UDP-3-O-(3-hydroxytetradecanoyl)-N-acetylglucosamine. (3R)-3-Hydroxytetradecanoyl-[acyl-carrier protein] + UDP-N-acetyl-alpha-D-glucosamine <=> Acyl-carrier protein + UDP-3-O-(3-hydroxytetradecanoyl)-N-acetylglucosamine (R04567, EC 2.3.1.129). Catalysed by UDP-N-acetylglucosamine acyltransferase: L1440_00561.
Step 2: UDP-3-O-(3-hydroxytetradecanoyl)-N-acetylglucosamine => UDP-3-O-(3-hydroxytetradecanoyl)-D-glucosamine. UDP-3-O-(3-hydroxytetradecanoyl)-N-acetylglucosamine + H2O <=> UDP-3-O-(3-hydroxytetradecanoyl)-D-glucosamine + Acetate (R04587, EC 3.5.1.108). Catalysed by UDP-3-O-[3-hydroxymyristoyl] N-acetylglucosamine deacetylase: L1440_00563.
Step 3: UDP-3-O-(3-hydroxytetradecanoyl)-D-glucosamine => UDP-2,3-bis(3-hydroxytetradecanoyl)glucosamine. UDP-3-O-(3-hydroxytetradecanoyl)-D-glucosamine + (3R)-3-Hydroxytetradecanoyl-[acyl-carrier protein] <=> UDP-2,3-bis(3-hydroxytetradecanoyl)glucosamine + Acyl-carrier protein (R04550, EC 2.3.1.191). Catalysed by UDP-3-O-[3-hydroxymyristoyl] glucosamine N-acyltransferase: L1440_00250.
Step 4: UDP-2,3-bis(3-hydroxytetradecanoyl)glucosamine => Lipid X. Reaction R04549. No gene is listed for this step.
Step 5: UDP-2,3-bis(3-hydroxytetradecanoyl)glucosamine + Lipid X => Lipid A disaccharide. UDP-2,3-bis(3-hydroxytetradecanoyl)glucosamine + Lipid X <=> UDP + Lipid A disaccharide (R04606, EC 2.4.1.182). Catalysed by lipid-A-disaccharide synthase: L1440_00428.
Step 6: Lipid A disaccharide => 2,3,2'3'-Tetrakis(3-hydroxytetradecanoyl)-D-glucosaminyl-1,6-beta-D-glucosamine 1,4'-bisphosphate. ATP + Lipid A disaccharide <=> ADP + 2,3,2'3'-Tetrakis(3-hydroxytetradecanoyl)-D-glucosaminyl-1,6-beta-D-glucosamine 1,4'-bisphosphate (R04657, EC 2.7.1.130). Catalysed by tetraacyldisaccharide 4'-kinase: L1440_00419.
Step 7: 2,3,2'3'-Tetrakis(3-hydroxytetradecanoyl)-D-glucosaminyl-1,6-beta-D-glucosamine 1,4'-bisphosphate => 3-Deoxy-D-manno-octulosonyl-lipid IV(A). 2,3,2'3'-Tetrakis(3-hydroxytetradecanoyl)-D-glucosaminyl-1,6-beta-D-glucosamine 1,4'-bisphosphate + CMP-3-deoxy-D-manno-octulosonate <=> 3-Deoxy-D-manno-octulosonyl-lipid IV(A) + CMP (R04658, EC 2.4.99.12). Catalysed by 3-deoxy-D-manno-octulosonic-acid transferase: L1440_00213.
Step 8: 3-Deoxy-D-manno-octulosonyl-lipid IV(A) => KDO2-lipid IVA. 3-Deoxy-D-manno-octulosonyl-lipid IV(A) + CMP-3-deoxy-D-manno-octulosonate <=> KDO2-lipid IVA + CMP (R05074, EC 2.4.99.13). Catalysed by 3-deoxy-D-manno-octulosonic-acid transferase: L1440_00213.
Step 9: KDO2-lipid IVA => Lauroyl-KDO2-lipid IV(A). Dodecanoyl-[acyl-carrier protein] + KDO2-lipid IVA <=> Lauroyl-KDO2-lipid IV(A) + Acyl-carrier protein (R05146, EC 2.3.1.241). Catalysed by Kdo2-lipid IVA lauroyltransferase/acyltransferase: L1440_00011.
Step 10: Lauroyl-KDO2-lipid IV(A) => KDO2-lipid A. Reaction R05075. No gene is listed for this step.

Further reactions
D-Arabinose 5-phosphate => 3-Deoxy-D-manno-octulosonate 8-phosphate. 3-Deoxy-D-manno-octulosonate 8-phosphate + Orthophosphate <=> Phosphoenolpyruvate + D-Arabinose 5-phosphate + H2O (R03254, EC 2.5.1.55). Catalysed by 2-dehydro-3-deoxyphosphooctonate aldolase (KDO 8-P synthase): L1440_00692.
3-Deoxy-D-manno-octulosonate => CMP-3-deoxy-D-manno-octulosonate. CTP + 3-Deoxy-D-manno-octulosonate <=> Diphosphate + CMP-3-deoxy-D-manno-octulosonate (R03351, EC 2.7.7.38). Catalysed by 3-deoxy-manno-octulosonate cytidylyltransferase (CMP-KDO synthetase): L1440_00185.
Octadecanoyl-[acyl-carrier protein] + H. pylori KDO2-lipid IVA <=> Stearoyl-KDO2-lipid IVA + Acyl-carrier protein (R12193, EC 2.3.1.-). Catalysed by Kdo2-lipid IVA lauroyltransferase/acyltransferase: L1440_00011.
D-Arabinose 5-phosphate <=> D-Ribulose 5-phosphate (R01530, EC 5.3.1.13). Catalysed by arabinose-5-phosphate isomerase: L1440_00416.
3-Deoxy-D-manno-octulosonyl-lipid IV(A) + CMP-3-deoxy-D-manno-octulosonate <=> Di[3-deoxy-D-manno-octulosonyl]-lipid IV(A) + CMP (R06285, EC 2.4.99.13). Catalysed by 3-deoxy-D-manno-octulosonic-acid transferase: L1440_00213.
